A KEGG organism pathway
Organism: Helicobacter pylori Cuz20 (Prokaryotes > Bacteria > Campylobacterota > Helicobacter)
Derived from the reference map by orthology, which does not show that the pathway is active here.

## Reactions
L-Glutamate <=> Ammonia + 2-Oxoglutarate. L-Glutamate + NADP+ + H2O <=> 2-Oxoglutarate + Ammonia + NADPH + H+ (R00248, EC 1.4.1.4). Catalysed by glutamate dehydrogenase (NADP+): HPCU_05445.
L-Glutamate => L-Glutamine. ATP + L-Glutamate + Ammonia <=> ADP + Orthophosphate + L-Glutamine (R00253, EC 6.3.1.2). Catalysed by glutamine synthetase: HPCU_02790.
L-Glutamine => Ammonia + L-Glutamate. L-Glutamine + H2O <=> L-Glutamate + Ammonia (R00256, EC 6.3.5.5). Catalysed by carbamoyl-phosphate synthase large subunit: carB (HPCU_04830); carbamoyl-phosphate synthase small subunit: HPCU_06290.
L-Glutamine => Carbamoyl phosphate. 2 ATP + L-Glutamine + HCO3- + H2O <=> 2 ADP + Orthophosphate + L-Glutamate + Carbamoyl phosphate (R00575, EC 6.3.5.5). Catalysed by carbamoyl-phosphate synthase large subunit: carB; carbamoyl-phosphate synthase small subunit: HPCU_06290.
L-Glutamine => D-Glucosamine 6-phosphate. L-Glutamine + D-Fructose 6-phosphate <=> L-Glutamate + D-Glucosamine 6-phosphate (R00768, EC 2.6.1.16). Catalysed by glutamine---fructose-6-phosphate transaminase (isomerizing): HPCU_07695.
(S)-1-Pyrroline-5-carboxylate <=> L-Glutamate. (S)-1-Pyrroline-5-carboxylate + NAD+ + 2 H2O <=> L-Glutamate + NADH + H+ (R00707, EC 1.2.1.88). Catalysed by RHH-type transcriptional regulator, proline utilization regulon repressor / proline dehydrogenase / delta 1-pyrroline-5-carboxylate dehydrogenase: HPCU_00265.
(S)-1-Pyrroline-5-carboxylate <=> L-Glutamate. (S)-1-Pyrroline-5-carboxylate + NADP+ + 2 H2O <=> L-Glutamate + NADPH + H+ (R00708, EC 1.2.1.88). Catalysed by RHH-type transcriptional regulator, proline utilization regulon repressor / proline dehydrogenase / delta 1-pyrroline-5-carboxylate dehydrogenase: HPCU_00265.
Pyruvate => L-Alanine. L-Alanine + NAD+ + H2O <=> Pyruvate + Ammonia + NADH + H+ (R00396, EC 1.4.1.1). Catalysed by alanine dehydrogenase: HPCU_07755.
L-Aspartate <=> Oxaloacetate. L-Aspartate + 2-Oxoglutarate <=> Oxaloacetate + L-Glutamate (R00355, EC 2.6.1.1). Catalysed by aspartate aminotransferase: HPCU_03630.
L-Asparagine => L-Aspartate. L-Asparagine + H2O <=> L-Aspartate + Ammonia (R00485, EC 3.5.1.1). Catalysed by L-asparaginase: HPCU_03865.
L-Aspartate => Fumarate. L-Aspartate <=> Fumarate + Ammonia (R00490, EC 4.3.1.1). Catalysed by aspartate ammonia-lyase: aspA (HPCU_03525).
L-Aspartate => N6-(1,2-Dicarboxyethyl)-AMP. GTP + IMP + L-Aspartate <=> GDP + Orthophosphate + N6-(1,2-Dicarboxyethyl)-AMP (R01135, EC 6.3.4.4). Catalysed by adenylosuccinate synthase: HPCU_01600.
N6-(1,2-Dicarboxyethyl)-AMP => Fumarate. N6-(1,2-Dicarboxyethyl)-AMP <=> Fumarate + AMP (R01083, EC 4.3.2.2). Catalysed by adenylosuccinate lyase: HPCU_05635.
L-Aspartate => N-Carbamoyl-L-aspartate. Carbamoyl phosphate + L-Aspartate <=> Orthophosphate + N-Carbamoyl-L-aspartate (R01397, EC 2.1.3.2). Catalysed by aspartate carbamoyltransferase catalytic subunit: pyrB (HPCU_02145).

The pathway described above: Alanine, aspartate and glutamate metabolism - Helicobacter pylori Cuz20
KEGG pathway hpu00250
Class: Metabolism > Amino acid metabolism
